One subsystem of Path2Models BMID000000142627, a genome-scale metabolic model of Psychromonas sp. CNPT3: 4 reactions and 4 genes.
The model assigns no subsystems; reactions are grouped by the KEGG pathway of their KEGG reaction, so a group may be only a fragment of its pathway. Arrows are two-way because the pipeline did not curate directions.

- H(+) + 5'-S-methyl-5'-thioadenosine + spermine(4+) ⇌ spermidine(3+) + S-adenosylmethioninaminium in the intracellular. S-adenosylmethioninamine:spermidine 3-aminopropyltransferase (EC 2.5.1.16, 2.5.1.22), encoded by PCNPT3_04195. KEGG R02869.
- H2O + acryloyl-CoA(4-) ⇌ 3-hydroxypropanoyl-CoA(4-) in the intracellular. 3-Hydroxypropionyl-CoA hydro-lyase (EC 4.2.1.116, 4.2.1.17), encoded by PCNPT3_06870. KEGG R03045.
- H(+) + diphosphate(3-) + AMP + (R)-pantothenate ⇌ beta-alanine zwitterion + ATP + (R)-pantoate in the intracellular. (R)-Pantoate:beta-alanine ligase (AMP-forming) (EC 6.3.2.1), encoded by PCNPT3_10825. KEGG R02473.
- H(+) + L-aspartate(1-) ⇌ CO(2) + beta-alanine zwitterion in the intracellular. L-aspartate 1-carboxy-lyase (beta-alanine-forming) (EC 4.1.1.11, 4.1.1.15), encoded by PCNPT3_10830. KEGG R00489.

Subsystem: beta-Alanine metabolism